ArabidopsisCoreModel (emilpaulitz/PCM): export
Organism: Arabidopsis thaliana
88 reactions.
The model file names no subsystems; reactions are grouped by the subsystem or pathway that their identifiers have in BiGG, VMH, KEGG or MetaCyc, so a group may be only a fragment of its pathway.

- ATP + H2O => ADP + H+ + Orthophosphate in the cytosol. Maintenance, no gene assigned.
Boundary reactions, cytosol, leaves the system: L-Alanine; L-Arginine; L-Asparagine; L-Aspartate; L-Cysteine; L-Glutamine; L-Glutamate; Glycine; L-Histidine; L-Isoleucine; L-Leucine; L-Lysine; L-Methionine; L-Phenylalanine; L-Proline; L-Serine; L-Threonine; L-Tryptophan; L-Tyrosine; L-Valine; D-Glucose; D-Fructose; Sucrose; Cellulose, 3 repeat units; Maltose; Trehalose.
Boundary reactions, chloroplast, leaves the system: L-Alanine; L-Arginine; L-Asparagine; L-Aspartate; L-Cysteine; L-Glutamine; L-Glutamate; Glycine; L-Histidine; L-Isoleucine; L-Leucine; L-Lysine; L-Methionine; L-Phenylalanine; L-Proline; L-Serine; L-Threonine; L-Tryptophan; L-Tyrosine; L-Valine; Starch, X+3 glucose units.
Boundary reactions, mitochondrion, leaves the system: L-Alanine; L-Arginine; L-Asparagine; L-Aspartate; L-Cysteine; L-Glutamine; L-Glutamate; Glycine; L-Histidine; L-Isoleucine; L-Leucine; L-Lysine; L-Methionine; L-Phenylalanine; L-Proline; L-Serine; L-Threonine; L-Tryptophan; L-Tyrosine; L-Valine.
Boundary reactions, peroxisome, leaves the system: L-Alanine; L-Arginine; L-Asparagine; L-Aspartate; L-Cysteine; L-Glutamine; L-Glutamate; Glycine; L-Histidine; L-Isoleucine; L-Leucine; L-Lysine; L-Methionine; L-Phenylalanine; L-Proline; L-Serine; L-Threonine; L-Tryptophan; L-Tyrosine; L-Valine.